A KEGG organism pathway
Organism: Colwellia sp. Arc7-D (Prokaryotes > Bacteria > other Gammaproteobacteria > Colwellia)
The steps and any description are KEGG's general ones. This genome's genes are matched to them by orthology.
Only part of this genome's gene assignments is listed here.

## Reactions
- 1-Hydroxymethylnaphthalene => 1-Naphthaldehyde. 1-Hydroxymethylnaphthalene + NAD+ <=> 1-Naphthaldehyde + NADH + H+ (R06917, EC 1.1.1.1). Catalysed by S-(hydroxymethyl)glutathione dehydrogenase / alcohol dehydrogenase: DBO93_08270.
- (2-Naphthyl)methanol => 2-Naphthaldehyde. (2-Naphthyl)methanol + NAD+ <=> 2-Naphthaldehyde + NADH + H+ (R06927, EC 1.1.1.1). Catalysed by S-(hydroxymethyl)glutathione dehydrogenase / alcohol dehydrogenase: DBO93_08270.

This pathway is Naphthalene degradation - Colwellia sp. Arc7-D.
KEGG pathway cola00626
Class: Metabolism > Xenobiotics biodegradation and metabolism
